LWP-GS in an organism or community that the file does not name
Subsystem of GCA_040096145.1 (dienerlab/2026_strain_course), a genome-scale metabolic model of an organism or community that the file does not name. It holds 5 reactions and 4 genes.

- NADP + 5-10-Methylenetetrahydrofolate ⇌ NADPH + 5-10-Methenyltetrahydrofolate in the cytosol. 5,10-methylenetetrahydrofolate:NADP+ oxidoreductase (EC 1.5.1.5), encoded by JBBMFH010000006_1_122.
- H2O + 5-10-Methenyltetrahydrofolate ⇌ H+ + 10-Formyltetrahydrofolate in the cytosol. 5,10-Methenyltetrahydrofolate 5-hydrolase(decyclizing) (EC 3.5.4.9), encoded by JBBMFH010000006_1_122.
- H+ + CO2 + 2 Reducedferredoxin → Formate + 2 Oxidizedferredoxin in the cytosol. formate dehydrogenase (ferredoxin) (EC 1.17.98.4), encoded by JBBMFH010000004_1_139 or JBBMFH010000021_1_33 or JBBMFH010000038_1_3.
- ATP + Formate + Tetrahydrofolate → Phosphate + ADP + 10-Formyltetrahydrofolate in the cytosol. Formate:tetrahydrofolate ligase (ADP-forming) (EC 6.3.4.3), no gene assigned.
- H+ + Formate → CO2 + H2 in the cytosol. formate dehydrogenase (hydrogenase) (EC 1.17.98.4), encoded by JBBMFH010000004_1_139 or JBBMFH010000021_1_33 or JBBMFH010000038_1_3.

Genes: JBBMFH010000006_1_122, JBBMFH010000004_1_139, JBBMFH010000021_1_33, JBBMFH010000038_1_3